One subsystem of Path2Models BMID000000140794, a genome-scale metabolic model of Thermotoga naphthophila (strain ATCC BAA-489 / DSM 13996 / JCM 10882 / RKU-10): 7 reactions and 7 genes.
The model assigns no subsystems; reactions are grouped by the KEGG pathway of their KEGG reaction, so a group may be only a fragment of its pathway. Arrows are two-way because the pipeline did not curate directions.

1. D-glyceraldehyde-3-phosphate aldose-ketose-isomerase, EC 5.3.1.1
   glycerone phosphate ⇌ D-glyceraldehyde 3-phosphate  (intracellular)
   Genes: Tnap_0486 or MetaCyc_GC5O_500_MONOMER
   KEGG R01015

2. 1D-myo-inositol-3-phosphate lyase (isomerizing), EC 5.5.1.4
   beta-D-glucose 6-phosphate(2-) ⇌ 1D-myo-inositol 3-phosphate(2-)  (intracellular)
   Genes: Tnap_1391 or MetaCyc_GC5O_1432_MONOMER
   KEGG R07324

3. 1D-myo-Inositol 3-phosphate phosphohydrolase, EC 3.1.3.25
   H2O + 1D-myo-inositol 3-phosphate(2-) ⇌ myo-inositol + phosphate  (intracellular)
   Genes: Tnap_1396 or MetaCyc_GC5O_1438_MONOMER
   KEGG R01187

4. myo-Inositol:NAD+ 2-oxidoreductase, EC 1.1.1.18
   H(+) + NADH(2-) + 2,4,6/3,5-pentahydroxycyclohexanone ⇌ myo-inositol + NAD(+)  (intracellular)
   Genes: Tnap_0206
   KEGG R01183

5. 1D-myo-Inositol 4-phosphate phosphohydrolase, EC 3.1.3.25
   H2O + 1D-myo-inositol 4-phosphate(2-) ⇌ myo-inositol + phosphate  (intracellular)
   Genes: Tnap_1396
   KEGG R01186

6. 1D-myo-Inositol 1-phosphate phosphohydrolase, EC 3.1.3.25
   H2O + 1D-myo-inositol 1-phosphate(2-) ⇌ myo-inositol + phosphate  (intracellular)
   Genes: Tnap_1396 or MetaCyc_GC5O_1438_MONOMER
   KEGG R01185

7. D-chiro-inositol:NAD+ oxidoreductase, EC 1.1.1.18, 1.1.1.n6
   H(+) + NADH(2-) + 2D-2,3,5/4,6-pentahydroxycyclohexanone ⇌ 1D-chiro-inositol + NAD(+)  (intracellular)
   Genes: Tnap_0206
   KEGG R09951

Subsystem: Inositol phosphate metabolism